Fructose and mannose metabolism in Delftia acidovorans
Subsystem of Delftia acidovorans SPH-1 (cgj-tang/MAMBO_MCMC_run), a genome-scale metabolic model of Delftia acidovorans. It holds 4 reactions and 4 genes.
The model file names no subsystems; reactions are grouped by the subsystem or pathway that their identifiers have in BiGG, VMH, KEGG or MetaCyc, so a group may be only a fragment of its pathway.

- D-Fructose 1-phosphate ⇌ Dihydroxyacetone phosphate + D-Glyceraldehyde in the cytosol. D-Fructose 1-phosphate D-glyceraldehyde-3-phosphate-lyase (EC 4.1.2.13), encoded by g.1274.peg.6067 [g548].
- ATP + L-fucose → ADP + L-Fucose 1-phosphate + H+ in the cytosol. Fucokinase (EC 2.7.1.52), encoded by g.1274.peg.1346 [g562].
- D-Mannitol + NAD+ ⇌ D-Fructose + H+ + NADH in the cytosol. D-mannitol dehydrogenase (EC 1.1.1.67, 1.1.1.11), encoded by g.1274.peg.5357 [g122].
- NAD+ + D-glucitol → D-Fructose + H+ + NADH in the cytosol. D-sorbitol dehydrogenase (D-fructose producing) (EC 1.1.1.14), encoded by g.1274.peg.4133 [g1065].

Genes: g.1274.peg.6067, g.1274.peg.1346, g.1274.peg.5357, g.1274.peg.4133